SRR9222191.asm1 (Gibbons-Lab/2021_microbiome_course_data), a genome-scale metabolic model of an organism or community that the file does not name: subsystems with one or two reactions
The model file names no subsystems; reactions are grouped by the subsystem or pathway that their identifiers have in BiGG, VMH, KEGG or MetaCyc, so a group may be only a fragment of its pathway.

- (R)-Propane-1,2-diol → H2O + Propanal in the cytosol. R Propane 1 2 diol dehydratase, no gene assigned.
Subsystem: 1 2 Propanediol Catabolism

- H+ + L-Lactaldehyde + Nicotinamide adenine dinucleotide phosphate - reduced ⇌ 1,3-Propanediol + Nicotinamide adenine dinucleotide phosphate in the cytosol. 1,3-propanediol dehydrogenase, encoded by k79_139_81.
Subsystem: Alternate Carbon

- 4-Hydroxyphenylacetaldehyde + H2O + Nicotinamide adenine dinucleotide ⇌ 4-Hydroxyphenylacetate + 2 H+ + Nicotinamide adenine dinucleotide - reduced in the cytosol. Aldehyde dehydrogenase  4 hydroxyphenylacetaldehyde  NAD (EC 1.2.1.53), encoded by k79_104_64.
Subsystem: Aromatic Acid Breakdown

- 4-Hydroxy-benzyl alcohol + Nicotinamide adenine dinucleotide ⇌ 4-Hydroxybenzaldehyde + H+ + Nicotinamide adenine dinucleotide - reduced in the cytosol. 4 hydroxy benzyl alcohol dehydrogenase, no gene assigned.
Subsystem: Cofactor and Prosthetic Group Biosynthesis, Thiamine Metabolism

- N-Acetyl-D-glucosamine 6-phosphate ⇌ N-Acetyl-D-glucosamine 1-phosphate in the cytosol. Phosphoacetylglucosamine mutase (EC 5.4.2.3), encoded by k79_63_66.
Subsystem: Aminosugars metabolism

- Nicotinamide adenine dinucleotide + Octanoyl-CoA (n-C8:0CoA) ⇌ H+ + Nicotinamide adenine dinucleotide - reduced + Trans-Oct-2-enoyl-CoA in the cytosol. Acyl-CoA dehydrogenase (octanoyl-CoA) (EC 1.3.99.3), no gene assigned.
- ATP + Coenzyme A + Tetradecanoate (n-C14:0) → AMP + Diphosphate + Tetradecanoyl-CoA (n-C14:0CoA) in the cytosol. Fatty acid  CoA ligase  tetradecanoate, encoded by k79_71_63.
Subsystem: Fatty Acid Degradation

- FMN C17H19N4O9P + H2O → Phosphate + Riboflavin C17H20N4O6 in the cytosol. Acid phosphatase (FMN) (EC 3.1.3.102, 3.1.3.2), encoded by k79_112_48 or k79_129_18 or k79_68_70.
- 2 5 Diamino 6 hydroxy 4 5 phosphoribosylamino pyrimidine + H2O + H+ → 5-Amino-6-(5'-phosphoribosylamino)uracil + Ammonium in the cytosol. Diaminohydroxyphosphoribosylaminopyrimidine deaminase, encoded by k79_39_16.
Subsystem: Riboflavin metabolism

- Adenosyl cobinamide + H2O ⇌ Adenosyl-cobyric acid + 1-Aminopropan-2-ol in the cytosol. MNXR85327 (EC 3.5.1.90), no gene assigned.
Subsystem: Vitamins & Cofactor Biosynthesis

- 2-Aminoethylphosphonate + Pyruvate → Phosphonoacetaldehyde + L-Alanine + H+ in the cytosol. 2 aminoethylphosphonate pyruvate transaminase (EC 2.6.1.37), no gene assigned.
Subsystem: aminophosphonate metabolism

- 5-amino-1-(5-phospho-D-ribosyl)imidazole + H2O → 4-Amino-5-hydroxymethyl-2-methylpyrimidine + Glycolaldehyde + 0.5 O2 + Phosphate in the cytosol. 4 amino 5 hydroxymethyl 2 methylpyrimidine synthetase, encoded by k79_141_81.
Subsystem: Coenzymes and prosthetic groups

- 5-amino-1-(5-phospho-D-ribosyl)imidazole + CO2 ⇌ 5-amino-1-(5-phospho-D-ribosyl)imidazole-4-carboxylate + H+ in the cytosol. Phosphoribosylaminoimidazole carboxylase (EC 4.1.1.21), encoded by k79_35_76 or k79_35_77 or (k79_35_76 and k79_35_77).
Subsystem: IMP Biosynthesis

- (S)-3-Methyl-2-oxopentanoate + L-Glutamate ⇌ 2-Oxoglutarate + L-Isoleucine in the cytosol. Branched-chain-amino-acid transaminase, encoded by k79_17_51.
- 2-Oxoglutarate + D-Alanine ⇌ D-Glutamate + Pyruvate in the cytosol. D-alanine transaminase (EC 2.6.1.21), encoded by k79_40_4.
Subsystem: Stickland Reaction

- D-Glyceraldehyde + H+ + Nicotinamide adenine dinucleotide phosphate - reduced ⇌ Glycerol + Nicotinamide adenine dinucleotide phosphate in the cytosol. Alcohol dehydrogenase  glycerol  NADP (EC 1.1.1.2, 1.1.1.21, 1.1.1.372, 1.1.1.72), encoded by k79_134_6 or k79_41_18 or k79_53_10 or k79_59_78.
- D-Glyceraldehyde + H2O + Nicotinamide adenine dinucleotide → (R)-Glycerate + 2 H+ + Nicotinamide adenine dinucleotide - reduced in the cytosol. D-Glyceraldehyde dehydrogenase (EC 1.2.1.3), encoded by k79_104_64.
Subsystem: Glycerolipid metabolism

- H2O + Indole 3 acetaldehyde + Nicotinamide adenine dinucleotide → 2 H+ + Indole 3 acetate + Nicotinamide adenine dinucleotide - reduced in the cytosol. Aldehyde dehydrogenase (indole-3-acetaldehyde, NAD) (EC 1.2.1.3), encoded by k79_104_64.
- 2-Oxoglutarate + L-Tryptophan ⇌ L-Glutamate + Indolepyruvate in the cytosol. Tryptophan transaminase (EC 2.6.1.27), encoded by k79_109_23 or k79_19_20 or k79_68_67.
Subsystem: Tryptophan metabolism

- H2O + (S)-Methylmalonate semialdehyde + Nicotinamide adenine dinucleotide ⇌ 2 H+ + Methylmalonate + Nicotinamide adenine dinucleotide - reduced in the cytosol. ALDH_1, no gene assigned.
Subsystem: Lysine degradation

- ATP + H+ + Pantetheine 4'-phosphate → Dephospho-CoA + Diphosphate in the cytosol. ATP:pantetheine-4'-phosphate adenylyltransferase (EC 2.7.7.3), encoded by k79_104_50.
Subsystem: Cofactor and Prosthetic Group Biosynthesis, Pantothenate and CoA Biosynthesis

- L-Arabinose + H+ + Nicotinamide adenine dinucleotide phosphate - reduced → L Arabinitol + Nicotinamide adenine dinucleotide phosphate in the cytosol. Arabinose reductase (EC 1.1.1.2, 1.1.1.21), encoded by k79_134_9 or k79_53_10.
Subsystem: Pentose and glucuronate interconversions

- L-Arginine + H2O → Ornithine + Urea in the cytosol. Arginase (EC 3.5.3.1), encoded by k79_75_9.
Subsystem: Urea cycle/amino group metabolism

- L-Arogenate → CO2 + H2O + L-Phenylalanine in the cytosol. L-Arogenate hydro-lyase (EC 4.2.1.51, 4.2.1.91), encoded by k79_59_90.
- Nicotinamide adenine dinucleotide phosphate + Quinate ⇌ 3-Dehydroquinate + H+ + Nicotinamide adenine dinucleotide phosphate - reduced in the cytosol. Quinate dehydrogenase  NADP, encoded by k79_14_56.
Subsystem: Phenylalanine, tyrosine and tryptophan biosynthesis

- Cellobiose + H2O → 2 D-Glucose in the periplasm. Beta glucosidase  periplasmic, encoded by k79_22_42.
Subsystem: Cell Envelope Biosynthesis, Cellulose Metabolism

- 3-Ureidoisobutyrate + H2O + 2 H+ → L-3-Amino-isobutanoate + CO2 + Ammonium in the cytosol. Beta ureidopropionase, no gene assigned.
Subsystem: Alternate Carbon and Nitrogen source, Nucleotide Metabolism

- 2 Hydrogen peroxide → 2 H2O + O2 in the cytosol. Catalase (EC 1.11.1.21, 1.11.1.6), encoded by k79_91_3.
- 2 H+ + 2 Superoxide anion → Hydrogen peroxide + O2 in the cytosol. Superoxide dismutase (EC 1.15.1.1), encoded by k79_139_166.
Subsystem: ROS Detoxification

- Choline + Flavin adenine dinucleotide oxidized → Betaine aldehyde + Flavin adenine dinucleotide reduced in the cytosol. Choline dehydrogenase  FAD dependent (EC 1.1.99.1), encoded by k79_41_18.
Subsystem: Other function

- Carbon monoxide + 2 Oxidized ferredoxin + H2O ⇌ CO2 + 2 Reduced ferredoxin + 2 H+ in the cytosol. MNXR26399, no gene assigned.
Subsystem: Carbon metabolism

- 7,8-Dihydrofolate + H+ + Nicotinamide adenine dinucleotide - reduced → Nicotinamide adenine dinucleotide + 5,6,7,8-Tetrahydrofolate in the cytosol. Dihydrofolate reductase (NAD+) (EC 1.5.1.3), encoded by k79_47_107 or k79_47_108.
- N1-(5-Phospho-D-ribosyl)glycinamide + H2O + 5,10-Methenyltetrahydrofolate → N2-Formyl-N1-(5-phospho-D-ribosyl)glycinamide + 2 H+ + 5,6,7,8-Tetrahydrofolate in the cytosol. FGFT_1, encoded by k79_35_82.
Subsystem: One carbon pool by folate

- Nicotinamide adenine dinucleotide - reduced + Orotate + H+ → (S)-Dihydroorotate + Nicotinamide adenine dinucleotide in the cytosol. Dihydoorotic acid dehydrogenase (EC 1.3.1.14), encoded by k79_60_90.
Subsystem: Pyrimidine Biosynthesis

- 2,3-diketo-5-methylthio-1-phosphopentane + H2O → 1,2-Dihydroxy-5-(methylthio)pent-1-en-3-one + Phosphate in the cytosol. Enolase-phosphatase E1 (EC 3.1.3.77), no gene assigned.
Subsystem: Methionine Salvage

- Formate + Nicotinamide adenine dinucleotide → CO2 + Nicotinamide adenine dinucleotide - reduced in the cytosol. Formate dehydrogenase (EC 1.2.1.2), encoded by k79_139_86 or k79_13_10 or k79_47_61 or k79_51_3.
Subsystem: Methane metabolism

- Flavin mononucleotide reduced C17H21N4O9P + Hexanesulfonate + O2 → FMN C17H19N4O9P + H2O + H+ + Hexanal + Sulfite in the cytosol. FMN dependent monooxygenase  hexanesulfonate, no gene assigned.
- Flavin mononucleotide reduced C17H21N4O9P + O2 + Taurine → Aminoacetaldehyde C2H5NO + FMN C17H19N4O9P + H2O + H+ + Sulfite in the cytosol. FMN dependent monooxygenase  taurine, no gene assigned.
Subsystem: Phosphate and sulfur

- Farnesyl diphosphate + Isopentenyl diphosphate → Geranylgeranyl diphosphate + Diphosphate in the cytosol. Farnesyltranstransferase (EC 2.5.1.29), encoded by k79_104_14 or k79_136_43 or k79_141_78 or k79_35_51.
Subsystem: Cholesterol metabolism

- Beta-1,3/1,4-glucan (Barley, n=4, Glc beta1->3,4 Glc) + 3 H2O → 4 D-Glucose in the cytosol. Glucan hydrolysis by beta-1,4- and beta-1,3 glucosidase, encoded by k79_22_42.
- Beta-1,3/1,4-glucan (Barley, n=6, Glc beta1->3,4 Glc) + 5 H2O → 6 D-Glucose in the cytosol. Glucan hydrolysis by beta-1,4- and beta-1,3 glucosidase, encoded by k79_22_42.
Subsystem: Glucan Metabolism

- ATP + (R)-Glycerate → 3-Phospho-D-glycerate + ADP + H+ in the cytosol. Glycerate kinase (EC 2.7.1.31), encoded by k79_139_202.
- Glyoxylate + H+ + Nicotinamide adenine dinucleotide - reduced → Glycolate + Nicotinamide adenine dinucleotide in the cytosol. Glycolate dehydrogenase (NAD) (EC 1.1.1.26, 1.1.1.29, 1.1.1.79), encoded by k79_141_70.
Subsystem: Glyoxylate Metabolism

- 2 Reduced glutathione + Hydrogen peroxide → Oxidized glutathione + 2 H2O in the extracellular space. Glutathione peroxidase (EC 1.11.1.9), encoded by k79_72_31.
- 2 Reduced glutathione + Hydrogen peroxide → Oxidized glutathione + 2 H2O in the cytosol. Glutathione peridoxase (EC 1.11.1.9), encoded by k79_128_25 or k79_71_63 or k79_72_31.
Subsystem: Glutathione metabolism

- H+ + Nicotinamide adenine dinucleotide phosphate - reduced ⇌ Hydrogen + Nicotinamide adenine dinucleotide phosphate in the cytosol. Bidirectional [NiFe] Hydrogenase (EC 1.12.1.3, 1.12.1.5), encoded by k79_13_10 and k79_13_11 and k79_13_2.
Subsystem: Hydrogen production

- 3-Hydroxy-2-methylpropanoate + Nicotinamide adenine dinucleotide → H+ + S Methylmalonate semialdehyde + Nicotinamide adenine dinucleotide - reduced in the cytosol. 3 hydroxyacyl CoA dehydrogenase, no gene assigned.
- Acetyl-CoA + 17 H+ + 6 Malonyl CoA + 12 Nicotinamide adenine dinucleotide phosphate - reduced → 6 CO2 + 7 Coenzyme A + 5 H2O + 12 Nicotinamide adenine dinucleotide phosphate + Tetradecanoate (n-C14:0) in the cytosol. B-ketoacyl synthetase (n-C14:0) (EC 2.3.1.41), encoded by (k79_73_53 and k79_73_55 and k79_73_56 and k79_73_57) or (k79_73_53 and k79_73_55 and k79_73_56 and k79_73_57 and k79_73_58).
Subsystem: Lipids

- 2 H+ + Hydroxylamine + Nicotinamide adenine dinucleotide - reduced ⇌ H2O + Nicotinamide adenine dinucleotide + Ammonium in the cytosol. Hydroxylamine reductase (EC 1.7.1.10, 1.7.99.1), encoded by k79_29_31.
- Nitrate + Reduced thioredoxin → H2O + Nitrite + Oxidized thioredoxin in the cytosol. NTRARz, encoded by k79_71_63.
Subsystem: Nitrite metabolism

- All trans Hexaprenyl diphosphate + Isopentenyl diphosphate → All-trans-Heptaprenyl diphosphate + Diphosphate in the cytosol. Trans-hexaprenyltranstransferase (EC 2.5.1.-), encoded by k79_141_78 or k79_35_51.
Subsystem: Teichoic acid biosynthesis

- Mercaptopyruvate + Sulfite → Pyruvate + Thiosulfate in the cytosol. 3-Mercaptopyruvate:Cyanide Sulfurtransferase, no gene assigned.
Subsystem: Sulfite metabolism

- Isocitrate + Nicotinamide adenine dinucleotide ⇌ 2-Oxoglutarate + CO2 + Nicotinamide adenine dinucleotide - reduced in the cytosol. Isocitrate dehydrogenase (NAD) (EC 1.1.1.286, 1.1.1.41), encoded by k79_109_43.
Subsystem: Citrate cycle (TCA cycle)

- Acetyl-CoA + 20 H+ + 7 Malonyl CoA + 14 Nicotinamide adenine dinucleotide phosphate - reduced → 7 CO2 + 8 Coenzyme A + 6 H2O + Hexadecanoate (n-C16:0) + 14 Nicotinamide adenine dinucleotide phosphate in the cytosol. B-ketoacyl synthetase (palmitate, n-C16:0) (EC 2.3.1.41, 2.3.1.85), encoded by (k79_73_53 and k79_73_57) or (k79_73_55 and k79_73_56 and k79_73_57) or (k79_73_53 and k79_73_55 and k79_73_56 and k79_73_57 and k79_73_58).
Subsystem: Fatty acid elongation

- H2O + Laminaribiose → 2 D-Glucose in the cytosol. Laminaribiase, encoded by k79_22_42.
Subsystem: Laminarine Metabolism

- H+ + Nicotinamide adenine dinucleotide phosphate - reduced + 0.5 O2 → H2O + Nicotinamide adenine dinucleotide phosphate in the cytosol. Mehler reaction (EC 1.6.3.2), encoded by k79_47_59.
Subsystem: Photosynthesis

- Coenzyme A + (S)-Methylmalonate semialdehyde + Nicotinamide adenine dinucleotide → CO2 + Nicotinamide adenine dinucleotide - reduced + Propanoyl-CoA in the cytosol. (S)-Methylmalonate semialdehyde:NAD+ oxidoreductase (CoA-propanoylating) (EC 1.2.1.27), no gene assigned.
Subsystem: Propanoate metabolism

- H+ + Nicotinate + 5-Phospho-alpha-D-ribose 1-diphosphate ⇌ Nicotinate D-ribonucleotide + Diphosphate in the cytosol. NAPRTase (rev) (EC 2.4.2.11), encoded by k79_14_9.
- L-Aspartate + Nicotinamide adenine dinucleotide → 2 H+ + Iminoaspartate + Nicotinamide adenine dinucleotide - reduced in the cytosol. L-aspartate oxidase (EC 1.4.1.21), no gene assigned.
Subsystem: Nicotinate and nicotinamide metabolism

- Nitrite [cytosol] ⇌ Nitrite [extracellular space]. Nitrite transport, extracellular, encoded by k79_60_78 or k79_89_23.
- Zinc [extracellular space] → Zinc [cytosol]. Cation Diffusion Facilitator (Cdf) Tcdb:2.A.4.2.3, encoded by k79_104_65 or k79_11_3 or k79_139_80 or k79_22_44.
Subsystem: Channel-type facilitator

- L-Carnosine + H2O → Beta-Alanine + L-Histidine in the cytosol. Nalpha-(beta-alanyl)-L-histidine hydrolase IR, encoded by k79_14_12.
Subsystem: beta-Alanine metabolism

- 3 H+ [cytosol] + Menaquinone 6 [cytosol] + Nicotinamide adenine dinucleotide phosphate - reduced [cytosol] → 2 H+ [extracellular space] + Menaquinol 6 [cytosol] + Nicotinamide adenine dinucleotide phosphate [cytosol]. NDH 1, encoded by k79_13_11.
Subsystem: Respiratory chain

- H+ + Ammonia ⇌ Ammonium in the cytosol. Ammomnium proton dissociation, spontaneous (no gene).
Subsystem: Other

- ATP + H2O → ADP + H+ + Phosphate in the cytosol. Nucleoside-triphosphatase (ATP) (EC 3.6.1.15, 3.6.1.3, 3.6.1.5, 3.6.1.8, 3.6.3.1, 3.6.3.10, 3.6.3.11, 3.6.3.12, 3.6.3.14, 3.6.3.15, 3.6.3.16, 3.6.3.17, 3.6.3.18, 3.6.3.19, 3.6.3.2, 3.6.3.20, 3.6.3.21, 3.6.3.22, 3.6.3.23, 3.6.3.24, 3.6.3.25, 3.6.3.26, 3.6.3.27, 3.6.3.28, 3.6.3.29, 3.6.3.3, 3.6.3.30, 3.6.3.31, 3.6.3.32, 3.6.3.33, 3.6.3.34, 3.6.3.35, 3.6.3.36, 3.6.3.37, 3.6.3.38, 3.6.3.39, 3.6.3.4, 3.6.3.40, 3.6.3.41, 3.6.3.42, 3.6.3.43, 3.6.3.44, 3.6.3.46, 3.6.3.47, 3.6.3.48, 3.6.3.49, 3.6.3.5, 3.6.3.50, 3.6.3.51, 3.6.3.52, 3.6.3.53, 3.6.3.54, 3.6.3.6, 3.6.3.7, 3.6.3.8, 3.6.3.9, 3.6.4.1, 3.6.4.10, 3.6.4.11, 3.6.4.12, 3.6.4.13, 3.6.4.2, 3.6.4.3, 3.6.4.4, 3.6.4.5, 3.6.4.6, 3.6.4.7, 3.6.4.8, 3.6.4.9), encoded by k79_131_6 or k79_47_50.
- ATP + H2O → ADP + H+ + Phosphate in the cytosol. ATP maintenance requirement (EC 3.6.1.15, 3.6.1.3, 3.6.1.5), no gene assigned.
Subsystem: Biomass and maintenance functions

- All-trans-Heptaprenyl diphosphate + Isopentenyl diphosphate → All-trans-Octaprenyl diphosphate + Diphosphate in the cytosol. R05611, encoded by k79_141_78 or k79_35_51.
Subsystem: Ubiquinone and other terpenoid-quinone biosynthesis

- ATP [cytosol] + H2O [cytosol] + Ornithine [extracellular space] → ADP [cytosol] + H+ [cytosol] + Ornithine [cytosol] + Phosphate [cytosol]. Ornithine transport via ABC system (EC 3.6.3.21), encoded by k79_132_17.
Subsystem: ORN transport

- 2-Oxoglutarate + Pyridoxamine 5'-phosphate → D-Glutamate + Pyridoxal 5'-phosphate in the cytosol. P52O, no gene assigned.
- H+ + Nicotinamide adenine dinucleotide phosphate - reduced + Pyridoxal → Nicotinamide adenine dinucleotide phosphate + Pyridoxine in the cytosol. Pyridoxine:NADP+ 4-oxidoreductase (EC 1.1.1.65), encoded by k79_134_6.
Subsystem: Vitamin B6 metabolism

- Dihydrosirohydrochlorin + Nicotinamide adenine dinucleotide phosphate → H+ + Nicotinamide adenine dinucleotide phosphate - reduced + Sirohydrochlorin in the cytosol. PC2DHG, encoded by k79_72_5.
Subsystem: Porphyrin and chlorophyll metabolism

- H+ + L-Phenylalanine → CO2 + Phenethylamine in the cytosol. L-Phenylalanine carboxy-lyase (EC 4.1.1.28, 4.1.1.53), encoded by k79_75_12.
- H2O + O2 + Phenethylamine → Hydrogen peroxide + Ammonium + Phenylacetaldehyde in the cytosol. Phenethylamine oxidase (EC 1.4.3.21, 1.4.3.22, 1.4.3.4, 1.4.3.6), no gene assigned.
Subsystem: Phenylalanine metabolism

- Phenylethyl alcohol + Pyrroloquinoline-quinone + H+ → Phenylacetaldehyde + Reduced pyrroloquinoline-quinone in the periplasm. PhenylethylalcoholPQQ oxidoreductase, no gene assigned.
Subsystem: Aromatic Compounds Degradation, Phenylacetyl CoA Catabolom

- O2 + L-Phenylalanine + Tetrahydromonapterin → Dihydromonapterin + H2O + L-Tyrosine in the cytosol. L Phenylalanine tetrahydrobiopterinoxygen oxidoreductase  Tetrahydromonapterin, no gene assigned.
Subsystem: Aromatic Compounds Degradation, Homogentisate pathway

- Phosphonoacetaldehyde + H2O + H+ + Nicotinamide adenine dinucleotide → Nicotinamide adenine dinucleotide - reduced + Phosphonoacetate in the cytosol. PHHL2, encoded by k79_104_64.
- H2O + Phosphonoacetate ⇌ Acetate + 3 H+ + Phosphate in the cytosol. PHHL, encoded by k79_74_42.
Subsystem: Phosphonate and phosphate metabolism

- 47 GDP + Polyphosphate 50 → 47 GTP + Inorganic triphosphate in the cytosol. Polyphosphate utilization  GDP dependent, encoded by k79_112_34.
- 47 ATP + Inorganic triphosphate ⇌ 47 ADP + Polyphosphate 50 in the cytosol. Polyphosphate kinase  PolyP synthesis, encoded by k79_112_34.
Subsystem: Inorganic polyphosphates metabolism

- D-4'-Phosphopantothenate + ATP + L-Cysteine → N-((R)-4-Phosphopantothenoyl)-L-cysteine + AMP + H+ + Diphosphate in the cytosol. 4'-Phosphopantothenate:L-cysteine ligase (EC 6.3.2.5), encoded by k79_19_10.
Subsystem: CoA Biosynthesis

- Alpha-D-Ribose 5-phosphate + Uracil → H2O + Pseudouridine 5 phosphate in the cytosol. Pseudouridylate synthase, encoded by k79_131_16 or k79_139_119.
Subsystem: Translation

- H2O + Raffinose → D-Fructose + Melibiose in the cytosol. Raffinose hydrolyzing enzyme (EC 3.2.1.26), encoded by k79_100_24 or k79_31_4 or k79_40_3.
Subsystem: Raffinose Metabolism

- H2O + Raffinose → D-Fructose + Melibiose in the periplasm. Raffinose hydrolase (EC 3.2.1.26), encoded by k79_31_4.
Subsystem: Alternate Carbon source

- H2O + Sucrose 6-phosphate → Phosphate + Sucrose in the cytosol. Sucrose-phosphate phosphatase (EC 3.1.3.24), encoded by k79_35_50.
Subsystem: Glycogen and sucrose metabolism

- Fumarate [extracellular space] + Succinate [cytosol] ⇌ Fumarate [cytosol] + Succinate [extracellular space]. Succinate:fumarate antiporter, no gene assigned.
Subsystem: FUM transport

- L-Cysteine + 1-deoxy-D-xylulose + L-Tyrosine → 4-Hydroxy-benzyl alcohol + 4-Methyl-5-(2-hydroxyethyl)-thiazole + CO2 + H2O + 2 H+ + Ammonium + Pyruvate in the cytosol. THZSN, encoded by k79_47_120.
Subsystem: Thiamin Biosynthesis

- H2O + UDP-N-acetyl-D-glucosamine ⇌ N-Acetyl-D-mannosamine + H+ + UDP in the cytosol. UDP-N-acetyl-D-glucosamine 2-epimerase (Hydrolysis) (EC 3.2.1.183, 5.1.3.14, 5.1.3.7), encoded by k79_128_6 or k79_141_23.
- UDP-N-acetyl-D-glucosamine ⇌ UDP-N-acetyl-D-galactosamine in the cytosol. UDP-N-acetylglucosamine 4-epimerase (EC 5.1.3.2, 5.1.3.7), encoded by k79_108_12 or k79_128_6 or k79_17_45.
Subsystem: Aminosugar metabolism

- H+ + Nicotinamide adenine dinucleotide - reduced + UDP-N-acetyl-3-O-(1-carboxyvinyl)-D-glucosamine → Nicotinamide adenine dinucleotide + UDP-N-acetylmuramate in the cytosol. UAGHD, encoded by k79_29_4.
Subsystem: Amino sugar and nucleotide sugar metabolism

- Undecaprenyl-diphospho-N-acetylmuramoyl-L-alanyl-gamma-D-glutamyl-L-lysyl-D-alanyl-D-alanine + UDP-N-acetyl-D-glucosamine → H+ + Undecaprenyl-diphospho-N-acetylmuramoyl-(N-acetylglucosamine)-L-alanyl-gamma-D-glutamyl-L-lysyl-D-alanyl-D-alanine + UDP in the cytosol. UDP-N-acetylglucosamine-N-acetylmuramyl-(pentapeptide)pyrophosphoryl-undecaprenol N-acetylglucosamine transferase (EC 2.4.1.227), encoded by k79_29_5.
Subsystem: Peptidoglycan Metabolism